Glycine, Serine Threonine Metabolism in an organism or community that the file does not name
Subsystem of Model Exported from COBRA Toolbox (LucaKristinas/msc-thesis-metabolism-to-ecology), a genome-scale metabolic model of an organism or community that the file does not name. It holds 14 reactions and 15 genes.

1. aspartate kinase (ASPK), EC 2.7.2.4
   ATP + L-Aspartate ⇌ ADP + 4-Phospho-L-aspartate  (cytosol)
   Genes: I3242_00750 or I3242_00745

2. aspartate-semialdehyde dehydrogenase (ASAD), EC 1.2.1.11
   Phosphate + NADP+ + L-Aspartate 4-semialdehyde ⇌ H+ + NADPH + 4-Phospho-L-aspartate  (cytosol)
   Genes: I3242_00755

3. homoserine kinase (HSK), EC 2.7.1.39
   ATP + L-Homoserine → ADP + H+ + O-Phospho-L-homoserine  (cytosol)
   Genes: I3242_09175

4. threonine synthase (THRS), EC 4.2.3.1
   H2O + O-Phospho-L-homoserine → Phosphate + L-Threonine  (cytosol)
   Genes: I3242_03025

5. Threonine aldolase (THRAr), EC 4.1.2.5
   Acetaldehyde + Glycine ⇌ L-Threonine  (cytosol)
   Genes: I3242_02625

6. D-Glyceraldehyde dehydrogenase (GLYALDDr), EC 1.2.1.3
   H2O + NAD+ + D-Glyceraldehyde → 2 H+ + NADH + D-Glycerate  (cytosol)
   Genes: I3242_02515

7. glycerate kinase (GLYCK), EC 2.7.1.31
   ATP + D-Glycerate → ADP + H+ + 3-Phospho-D-glycerate  (cytosol)
   Genes: I3242_04010

8. phosphoglycerate dehydrogenase (PGCD), EC 1.1.1.95
   NAD+ + 3-Phospho-D-glycerate → H+ + NADH + 3-Phosphohydroxypyruvate  (cytosol)
   Genes: I3242_06700

9. phosphoserine transaminase (PSERT), EC 2.6.1.52
   L-Glutamate + 3-Phosphohydroxypyruvate → 2-Oxoglutarate + O-Phospho-L-serine  (cytosol)
   Genes: I3242_08355

10. phosphoserine phosphatase (L-serine) (PSP_L), EC 3.1.3.3
   H2O + O-Phospho-L-serine → Phosphate + L-Serine  (cytosol)
   Genes: I3242_07675

11. L-serine deaminase (SERD_L), EC 4.3.1.17
   L-Serine → Ammonium + Pyruvate  (cytosol)
   Genes: I3242_03110

12. Threonine ammonia-lyase (serine) (THRAL), EC 4.3.1.19
   L-Serine → Ammonium + Pyruvate  (cytosol)
   Genes: I3242_09790

13. cystathionine beta-synthase (CYSTS), EC 4.2.1.22
   L-Serine + L-Homocysteine → H2O + L-Cystathionine  (cytosol)
   Genes: I3242_02345

14. cystathionine gamma-lyase (CYSTGLr), EC 4.4.1.1
   H2O + L-Cystathionine ⇌ Ammonium + L-Cysteine + 2-Oxobutanoate  (cytosol)
   Genes: I3242_07155